One subsystem of AGORA2 Klebsiella pneumoniae subsp pneumoniae KPNIH17, a genome-scale metabolic model of Klebsiella pneumoniae subsp pneumoniae KPNIH17, version 2.01: 19 reactions and 48 genes.
Reactions are grouped by the subsystem they have in other AGORA2 strains.

- 2-Hydroxy-3-oxoadipate + CO2 ⇌ 2-Oxoglutarate + glyoxylate + H+ in the cytoplasm. 2-Hydroxy-3-oxoadipate glyoxylate-lyase (carboxylating), encoded by KPNIH17_RS26765.
- glyoxylate + H2O + NAD+ → 2 H+ + NADH + oxalate(2-) in the cytoplasm. Glyoxylate Oxidase, encoded by WP_002901243.1 or KPNIH17_RS20540 or WP_002915818.1 or WP_004151035.1 or WP_004151779.1 or WP_004151810.1 or KPNIH17_RS09425 or WP_004150814.1 or WP_004152003.1 or KPNIH17_RS18210 or WP_004151568.1.
- CoA + H+ + L-malate ⇌ Acetyl-CoA + glyoxylate + H2O in the cytoplasm. Glyoxylate synthase, reversible (EC 2.3.3.9), encoded by 1128951.3.3454_44.peg.
- glyoxylate + H+ + NADH → glycolate + NAD+ in the cytoplasm. Glycolate dehydrogenase (NAD) (EC 1.1.1.26), encoded by WP_002901726.1 and unknown gene.
- glyoxylate + H+ + NADPH → glycolate + NADP+ in the cytoplasm. Glycolate Dehydrogenase (NADP) (EC 1.1.1.79), encoded by WP_002901726.1 and unknown gene.
- DMF|N,N-Dimethylmethanamide|N,N-Dimethylformamide + H2O ⇌ Dimethylamine + Formate in the cytoplasm. N,N-Dimethylformamide amidohydrolase, encoded by KPNIH17_RS10660.
- Formate + NAD+ → CO2 + NADH in the cytoplasm. Formate Dehydrogenase (EC 1.2.1.2), encoded by KPNIH17_RS12795 or KPNIH17_RS12805 or KPNIH17_RS12810 or KPNIH17_RS12800 or KPNIH17_RS07725 or KPNIH17_RS08525 or KPNIH17_RS08530 or KPNIH17_RS08540 or KPNIH17_RS08535 or KPNIH17_RS08520.
- Formamide + H2O → Formate + Ammonium in the cytoplasm. formamidase (EC 3.5.1.49), no gene assigned.
- glycolaldehyde + H2O + NAD+ → glycolate + 2 H+ + NADH in the cytoplasm. Glycolaldehyde Dehydrogenase (EC 1.2.1.21), encoded by KPNIH17_RS15015.
- CO2 + glycolaldehyde → H+ + 3-hydroxypyruvate in the cytoplasm. Glycoaldehyde:CO2 ligase (EC 4.1.1.40), encoded by WP_002916291.1 or WP_004143067.1 or KPNIH17_RS14805 or KPNIH17_RS08285 or KPNIH17_RS17980 or WP_002882947.1 or KPNIH17_RS14290.
- 3-hydroxypyruvate ⇌ 2-Hydroxy-3-oxopropanoate in the cytoplasm. hydroxypyruvate isomerase (EC 5.3.1.22), encoded by KPNIH17_RS14025.
- 2-Hydroxy-3-oxopropanoate + H+ + NADH → D-glycerate + NAD+ in the cytoplasm. tartronate semialdehyde reductase irreversible, encoded by WP_002917952.1 or KPNIH17_RS23475 or KPNIH17_RS23475 or WP_002917952.1.
- ATP + D-glycerate → D-Glycerate 2-phosphate + ADP + H+ in the cytoplasm. Glycerate Kinase (EC 2.7.1.165, 2.7.1.31), encoded by KPNIH17_RS26250 or KPNIH17_RS11950 or WP_002907739.1.
- H+ + L-tartrate ⇌ CO2 + D-glycerate in the cytoplasm. (R,R)-tartrate carboxy-lyase (D-glycerate-forming) (EC 4.1.1.73), encoded by (KPNIH17_RS06195 or KPNIH17_RS07420) and (KPNIH17_RS07420 or KPNIH17_RS06195).
- 2-Hydroxy-3-oxopropanoate + H+ + NADPH ⇌ D-glycerate + NADP+ in the cytoplasm. tartronate semialdehyde reductase, NADP (EC 1.1.1.60), encoded by KPNIH17_RS23475 or WP_002917952.1 or KPNIH17_RS23475 or WP_002917952.1.
- H+ + (S)-lactaldehyde + NADH ⇌ (S)-propane-1,2-diol + NAD+ in the cytoplasm. lacaldehyde reductase (S-propane-1,2-diol forming) (EC 1.1.1.77), encoded by WP_004151075.1 or WP_002882871.1 or KPNIH17_RS19730 or KPNIH17_RS19730 or WP_004151075.1 or WP_002882871.1.
- 2-phosphonatoglycolate(3-) + H2O → glycolate + phosphate in the cytoplasm. Phosphoglycolate Phosphatase (EC 3.1.3.18), encoded by KPNIH17_RS17255 or WP_002920257.1.
- NAD+ + L-tartrate ⇌ H+ + NADH + Oxaloglycolate in the cytoplasm. tartrate dehydrogenase (EC 1.1.1.93), encoded by ((KPNIH17_RS06195 or KPNIH17_RS07420) and (KPNIH17_RS06195 or KPNIH17_RS07420)) or WP_002901724.1 or WP_002898577.1 or KPNIH17_RS06195 or KPNIH17_RS07420.
- NAD+ + meso-Tartrate ⇌ H+ + NADH + Oxaloglycolate in the cytoplasm. meso-Tartaric acid:NAD+ oxidoreductase (EC 1.1.1.93), encoded by ((KPNIH17_RS07420 or KPNIH17_RS06195) and (KPNIH17_RS07420 or KPNIH17_RS06195)) or KPNIH17_RS07420 or KPNIH17_RS06195 or WP_002898577.1 or WP_002901724.1.

Subsystem: Glyoxylate and dicarboxylate metabolism